Aminoacyl-tRNA biosynthesis in Sulfurimonas denitrificans (strain ATCC 33889 / DSM 1251)
Subsystem of Path2Models BMID000000141216, a genome-scale metabolic model of Sulfurimonas denitrificans (strain ATCC 33889 / DSM 1251). It holds 26 reactions and 51 genes.
The model assigns no subsystems; reactions are grouped by the KEGG pathway of their KEGG reaction, so a group may be only a fragment of its pathway. Arrows are two-way because the pipeline did not curate directions.

1. selenophosphate:L-seryl-tRNASec selenium transferase, EC 2.9.1.1
   H(+) + phosphate + L-selenocysteinyl-tRNA(Sec) ⇌ selenophosphate + L-seryl-tRNA(Sec)  (intracellular)
   Genes: Suden_0831 or MetaCyc_GH9P_872_MONOMER
   KEGG R08219

2. L-serine:tRNASec ligase (AMP-forming), EC 6.1.1.11
   H(+) + ATP + L-serine + tRNA(Sec) ⇌ diphosphate(3-) + AMP + L-seryl-tRNA(Sec)  (intracellular)
   Genes: Suden_1667 or MetaCyc_GH9P_1719_MONOMER
   KEGG R08218

3. L-glutamate:tRNA(Glu) ligase (AMP-forming), EC 6.1.1.17, 6.1.1.24
   ATP + L-glutamate + tRNA(Glu) ⇌ diphosphate(3-) + AMP + L-glutamyl-tRNA(Glu)  (intracellular)
   Genes: Suden_0145 or Suden_1059 or MetaCyc_GH9P_150_MONOMER or MetaCyc_GH9P_1103_MONOMER
   KEGG R05578

4. Glu-tRNA(Gln):L-glutamine amido-ligase(ADP-forming), EC 6.3.5.7
   H2O + ATP + L-glutamine zwitterion + L-glutamyl-tRNA(Glu) ⇌ 2 H(+) + ADP + L-glutamate + Gln-tRNA(Gln) + phosphate  (intracellular)
   Genes: Suden_0773 or Suden_1250 or Suden_1333 or MetaCyc_GH9P_807_MONOMER or MetaCyc_GH9P_1298_MONOMER or MetaCyc_GH9P_1381_MONOMER
   KEGG R03905

5. L-Glutamine:tRNA(Gln) ligase (AMP-forming), EC 6.1.1.18
   H(+) + diphosphate(3-) + AMP + Gln-tRNA(Gln) ⇌ ATP + L-glutamine zwitterion + tRNA(Gln)  (intracellular)
   KEGG R03652

6. Asp-tRNA(Asn):L-glutamine amido-ligase (ADP-forming), EC 6.3.5.6
   H2O + ATP + L-glutamine zwitterion + L-aspartyl-tRNA(Asn) ⇌ 2 H(+) + ADP + L-glutamate + Asn-tRNA(Asn) + phosphate  (intracellular)
   Genes: Suden_0773 or Suden_1250 or Suden_1333
   KEGG R04212

7. L-Asparagine:tRNA(Asn) ligase (AMP-forming), EC 6.1.1.22
   H(+) + diphosphate(3-) + AMP + Asn-tRNA(Asn) ⇌ L-asparagine zwitterion + ATP + tRNA(Asn)  (intracellular)
   KEGG R03648

8. L-Glutamate:tRNA(Gln) ligase (AMP-forming), EC 6.1.1.24
   H(+) + ATP + tRNA(Gln) + L-glutamate ⇌ diphosphate(3-) + AMP + L-glutamyl-tRNA(Glu)  (intracellular)
   Genes: MetaCyc_GH9P_150_MONOMER
   KEGG R03651

9. L-Isoleucine:tRNA(Ile) ligase (AMP-forming), EC 6.1.1.5
   H(+) + diphosphate(3-) + AMP + L-isoleucyl-tRNA(Ile) ⇌ L-isoleucine zwitterion + ATP + tRNA(Ile)  (intracellular)
   Genes: Suden_0780 or MetaCyc_GH9P_814_MONOMER
   KEGG R03656

10. L-Histidine:tRNA(His) ligase (AMP-forming), EC 6.1.1.21
   H(+) + diphosphate(3-) + AMP + L-histidyl-tRNA(His) ⇌ L-histidine zwitterion + ATP + tRNA(His)  (intracellular)
   Genes: Suden_1130 or MetaCyc_GH9P_1174_MONOMER
   KEGG R03655

11. L-Phenylalanine:tRNA(Ala) ligase (AMP-forming), EC 6.1.1.20
   H(+) + diphosphate(3-) + AMP + L-phenylalanyl-tRNA(Phe) ⇌ ATP + tRNA(Phe) + L-phenylalanine  (intracellular)
   Genes: Suden_0869 or Suden_0870 or MetaCyc_GH9P_910_MONOMER or MetaCyc_GH9P_911_MONOMER
   KEGG R03660

12. L-Arginine:tRNA(Arg) ligase (AMP-forming), EC 6.1.1.19
   2 H(+) + diphosphate(3-) + AMP + Arg-tRNA(Arg) ⇌ ATP + L-argininium(1+) + tRNA(Arg)  (intracellular)
   Genes: Suden_1794 or MetaCyc_GH9P_1849_MONOMER
   KEGG R03646

13. L-Cysteine:tRNA(Cys) ligase (AMP-forming), EC 6.1.1.16
   H(+) + ATP + L-cysteine zwitterion + tRNA(Cys) ⇌ diphosphate(3-) + AMP + L-cysteinyl-tRNA(Cys)  (intracellular)
   Genes: Suden_1212 or MetaCyc_GH9P_1260_MONOMER
   KEGG R03650

14. glycine:tRNA(Gly) ligase (AMP-forming), EC 6.1.1.14
   H(+) + diphosphate(3-) + AMP + glycyl-tRNA(Gly) ⇌ glycine + ATP + tRNA(Gly)  (intracellular)
   Genes: Suden_0991 or Suden_1857 or MetaCyc_GH9P_1032_MONOMER or MetaCyc_GH9P_1912_MONOMER
   KEGG R03654

15. L-Aspartate:tRNA(Asp) ligase (AMP-forming), EC 6.1.1.12, 6.1.1.23
   ATP + L-aspartate(1-) + tRNA(Asp) ⇌ diphosphate(3-) + AMP + L-aspartyl-tRNA(Asn)  (intracellular)
   Genes: Suden_1086 or MetaCyc_GH9P_1130_MONOMER
   KEGG R05577

16. L-Serine:tRNA(Ser) ligase (AMP-forming), EC 6.1.1.11
   H(+) + diphosphate(3-) + AMP + L-seryl-tRNA(Ser) ⇌ ATP + L-serine + tRNA(Ser)  (intracellular)
   Genes: Suden_1667 or MetaCyc_GH9P_1719_MONOMER
   KEGG R03662

17. L-Methionine:tRNAMet ligase (AMP-forming), EC 6.1.1.10
   H(+) + diphosphate(3-) + AMP + Met-tRNA(Met) ⇌ ATP + L-methionine zwitterion + tRNA(Met)  (intracellular)
   Genes: Suden_1065 or MetaCyc_GH9P_1109_MONOMER
   KEGG R03659

18. L-Valine:tRNAVal ligase (AMP-forming), EC 6.1.1.9
   H(+) + diphosphate(3-) + AMP + L-valyl-tRNA(Val) ⇌ L-valine zwitterion + ATP + tRNA(Val)  (intracellular)
   Genes: Suden_0737 or MetaCyc_GH9P_771_MONOMER
   KEGG R03665

19. L-Alanine:tRNA(Ala) ligase (AMP-forming), EC 6.1.1.7
   H(+) + diphosphate(3-) + AMP + Ala-tRNA(Ala) ⇌ ATP + L-alanine zwitterion + tRNA(Ala)  (intracellular)
   Genes: Suden_1898 or MetaCyc_GH9P_1953_MONOMER
   KEGG R03038

20. L-Lysine:tRNALys ligase (AMP-forming), EC 6.1.1.6
   H(+) + ATP + L-lysinium(1+) + MNXM95609 ⇌ diphosphate(3-) + AMP + L-lysyl-tRNA(Lys)  (intracellular)
   Genes: Suden_1273 or MetaCyc_GH9P_1321_MONOMER
   KEGG R03658

21. L-Leucine:tRNA(Leu) ligase (AMP-forming), EC 6.1.1.4
   H(+) + diphosphate(3-) + AMP + Leu-tRNA(Leu) ⇌ L-leucine zwitterion + ATP + tRNA(Leu)  (intracellular)
   Genes: Suden_1572 or MetaCyc_GH9P_1621_MONOMER
   KEGG R03657

22. L-Threonine:tRNA(Thr) ligase (AMP-forming), EC 6.1.1.3
   H(+) + diphosphate(3-) + AMP + L-threonyl-tRNA(Thr) ⇌ L-threonine zwitterion + ATP + tRNA(Thr)  (intracellular)
   Genes: Suden_0066 or MetaCyc_GH9P_71_MONOMER
   KEGG R03663

23. L-Tryptophan -tRNA(Trp) ligase (AMP-forming), EC 6.1.1.2
   H(+) + diphosphate(3-) + AMP + L-tryptophyl-tRNA(Trp) ⇌ ATP + tRNA(Trp) + L-tryptophan zwitterion  (intracellular)
   Genes: Suden_0389 or MetaCyc_GH9P_405_MONOMER
   KEGG R03664

24. L-Tyrosine:tRNA(Tyr) ligase (AMP-forming), EC 6.1.1.1
   H(+) + diphosphate(3-) + AMP + L-tyrosyl-tRNA(Tyr) ⇌ ATP + L-tyrosine zwitterion + tRNA(Tyr)  (intracellular)
   Genes: Suden_0720 or MetaCyc_GH9P_754_MONOMER
   KEGG R02918

25. L-proline:tRNA(Pro) ligase (AMP-forming), EC 6.1.1.15
   H(+) + diphosphate(3-) + AMP + L-prolyl-tRNA(Pro) ⇌ L-proline + ATP + tRNA(Pro)  (intracellular)
   Genes: Suden_0860 or MetaCyc_GH9P_901_MONOMER
   KEGG R03661

26. 10-Formyltetrahydrofolate:L-methionyl-tRNA N-formyltransferase, EC 2.1.2.9
   (6S)-5,6,7,8-tetrahydrofolate + N-formylmethionyl-tRNA(fMet) ⇌ 10-formyltetrahydrofolate(2-) + Met-tRNA(Met)  (intracellular)
   Genes: Suden_1412
   KEGG R03940

Genes: Suden_0831, MetaCyc_GH9P_872_MONOMER, Suden_1412, Suden_0145, Suden_1059, MetaCyc_GH9P_150_MONOMER, MetaCyc_GH9P_1103_MONOMER, Suden_0780, MetaCyc_GH9P_814_MONOMER, Suden_1130, MetaCyc_GH9P_1174_MONOMER, Suden_0869, Suden_0870, MetaCyc_GH9P_910_MONOMER, MetaCyc_GH9P_911_MONOMER, Suden_1794, MetaCyc_GH9P_1849_MONOMER, Suden_1212, MetaCyc_GH9P_1260_MONOMER, Suden_0991, Suden_1857, MetaCyc_GH9P_1032_MONOMER, MetaCyc_GH9P_1912_MONOMER, Suden_1086, MetaCyc_GH9P_1130_MONOMER, Suden_1667, MetaCyc_GH9P_1719_MONOMER, Suden_1065, MetaCyc_GH9P_1109_MONOMER, Suden_0737, MetaCyc_GH9P_771_MONOMER, Suden_1898, MetaCyc_GH9P_1953_MONOMER, Suden_1273, MetaCyc_GH9P_1321_MONOMER, Suden_1572, MetaCyc_GH9P_1621_MONOMER, Suden_0066, MetaCyc_GH9P_71_MONOMER, Suden_0389, MetaCyc_GH9P_405_MONOMER, Suden_0720, MetaCyc_GH9P_754_MONOMER, Suden_0860, MetaCyc_GH9P_901_MONOMER, Suden_0773, Suden_1250, Suden_1333, MetaCyc_GH9P_807_MONOMER, MetaCyc_GH9P_1298_MONOMER, MetaCyc_GH9P_1381_MONOMER